Alternate Carbon, Levulinate Metabolism in an organism or community that the file does not name
Subsystem of SRR9220738.asm1 (Gibbons-Lab/2021_microbiome_course_data), a genome-scale metabolic model of an organism or community that the file does not name. It holds 7 reactions and 1 gene.
The model file names no subsystems; reactions are grouped by the subsystem or pathway that their identifiers have in BiGG, VMH, KEGG or MetaCyc, so a group may be only a fragment of its pathway.

1. Levulinate CoA ligase (LEVUACOAL)
   4 Oxopentanoate + ATP + CoA → 4 Oxopentanoyl CoA + AMP + Diphosphate  (cytosol)

2. 4 Oxopentanoyl CoA 4 dehydrogenase (NAD) (4OXPTCOADHx)
   4 Oxopentanoyl CoA + H+ + NADH → 4 Hydroxypentanoyl CoA + NAD+  (cytosol)
   Genes: k141_35_178

3. 4 Hydroxypentanoyl CoA kinase (4HPTNCOAK)
   4 Hydroxypentanoyl CoA + ATP → 4 Phosphooxypentanoyl CoA + ADP + H+  (cytosol)

4. 4 (Phosphooxy pentanoyl CoA mutase (4POPCOAM)
   4 Phosphooxypentanoyl CoA → 3 Pentenoyl CoA + Phosphate  (cytosol)

5. 4 (Phosphooxy pentanoyl CoA mutase (4POPCOAM2)
   3 Pentenoyl CoA ⇌ 2 Pentenoyl CoA  (cytosol)

6. 4 (Phosphooxy pentanoyl CoA mutase (4POPCOAM3)
   2 Pentenoyl CoA + H2O → 3-Hydroxypentoyl-CoA  (cytosol)

7. 4 Oxopentanoyl CoA 4 dehydrogenase (NADP) (4OXPTCOADHy)
   4 Oxopentanoyl CoA + H+ + NADPH → 4 Hydroxypentanoyl CoA + NADP+  (cytosol)
   Genes: k141_35_178